Pathway: Homologous recombination - Burkholderia mallei NCTC 10229
KEGG pathway bml03440
Organism: Burkholderia mallei NCTC 10229 (Prokaryotes > Bacteria > Betaproteobacteria > Burkholderia)
Derived from the reference map by orthology, which does not show that the pathway is active here.
Class: Genetic Information Processing > Replication and repair

Homologous recombination (HR) is essential for the accurate repair of DNA double-strand breaks (DSBs), potentially lethal lesions. HR takes place in the late S-G2 phase of the cell cycle and involves the generation of a single-stranded region of DNA, followed by strand invasion, formation of a Holliday junction, DNA synthesis using the intact strand as a template, branch migration and resolution. It is investigated that RecA/Rad51 family proteins play a central role. The breast cancer susceptibility protein Brca2 and the RecQ helicase BLM (Bloom syndrome mutated) are tumor suppressors that maintain genome integrity, at least in part, through HR.

## Genes
* recJ (BMA10229_A3113): single-stranded-DNA-specific exonuclease RecJ [K07462; EC 3.1.-.-]
* ssb (BMA10229_A1529): single-strand binding protein [K03111]
* recO (BMA10229_A2817): DNA repair protein RecO [K03584]
* recR (BMA10229_A0047): recombination protein RecR [K06187]
* recA (BMA10229_A2404): RecA protein [K03553]
* polA (BMA10229_1695): DNA-directed DNA polymerase [K02335; EC 2.7.7.7]
* ruvA (BMA10229_A1129): Holliday junction DNA helicase RuvA [K03550]
* ruvB (BMA10229_A1128): Holliday junction DNA helicase RuvB [K03551; EC 5.6.2.4]
* ruvC (BMA10229_A1130): crossover junction endodeoxyribonuclease RuvC [K01159; EC 3.1.21.10]
* recG (BMA10229_A1167): ATP-dependent DNA helicase RecG [K03655; EC 5.6.2.4]
* recB (BMA10229_A0680): exodeoxyribonuclease V, beta subunit [K03582; EC 3.1.11.5]
* recC (BMA10229_A0681): exodeoxyribonuclease V, gamma subunit [K03583; EC 3.1.11.5]
* recD (BMA10229_A0679): exodeoxyribonuclease V, alpha subunit [K03581; EC 3.1.11.5]
* dnaE_1 (BMA10229_A0824): DNA polymerase III, alpha subunit [K02337; EC 2.7.7.7]
* dnaN (BMA10229_A2236): DNA polymerase III, beta subunit [K02338; EC 2.7.7.7]
* BMA10229_A0045: putative DNA polymerase III, subunit gamma [K02343; EC 2.7.7.7]
* holA (BMA10229_A1227): DNA polymerase III, delta subunit [K02340; EC 2.7.7.7]
* holB (BMA10229_A3389): DNA polymerase III, delta prime subunit [K02341; EC 2.7.7.7]
* dnaQ (BMA10229_A0597): DNA polymerase III, epsilon subunit [K02342; EC 2.7.7.7]
* BMA10229_A2948: putative DNA polymerase III, chi subunit [K02339; EC 2.7.7.7]
* priA (BMA10229_A1579): primosomal protein N' [K04066; EC 5.6.2.4]
* priB (BMA10229_A0003): primosomal replication protein n [K02686]
